Path2Models BMID000000141945: Primary bile acid biosynthesis
Organism: Waddlia chondrophila (strain ATCC VR-1470 / WSU 86-1044)
2 reactions and 1 gene.
The model assigns no subsystems; reactions are grouped by the KEGG pathway of their KEGG reaction, so a group may be only a fragment of its pathway. Arrows are two-way because the pipeline did not curate directions.

1. Glycocholate amidohydrolase (MNXR5927_i), EC 3.5.1.24
   glycocholate + H2O <=> glycine + cholate  (intracellular)
   Genes: wcw_0521

2. Taurocholate amidohydrolase (MNXR35763_i), EC 3.5.1.24
   H2O + Taurocholate <=> taurine + cholate  (intracellular)
   Genes: wcw_0521